A KEGG organism pathway
Organism: Pedobacter sp. PACM 27299 (Prokaryotes > Bacteria > Bacteroidota > Pedobacter)
The steps and any description are KEGG's general ones. This genome's genes are matched to them by orthology.

[Reaction sequence 1]
(1) Pyruvate + Thiamin diphosphate => 2-(alpha-Hydroxyethyl)thiamine diphosphate. Pyruvate + Thiamin diphosphate <=> 2-(alpha-Hydroxyethyl)thiamine diphosphate + CO2 (R00014, EC 1.2.4.1). Catalysed by pyruvate dehydrogenase E1 component subunit alpha: AQ505_25245; pyruvate dehydrogenase E1 component subunit beta: AQ505_01085.
(2) 2-(alpha-Hydroxyethyl)thiamine diphosphate + Enzyme N6-(lipoyl)lysine <=> [Dihydrolipoyllysine-residue acetyltransferase] S-acetyldihydrolipoyllysine + Thiamin diphosphate (R03270, EC 1.2.4.1). Catalysed by pyruvate dehydrogenase E1 component subunit alpha: AQ505_25245; pyruvate dehydrogenase E1 component subunit beta: AQ505_01085.
(3) [Dihydrolipoyllysine-residue acetyltransferase] S-acetyldihydrolipoyllysine => Acetyl-CoA + Enzyme N6-(dihydrolipoyl)lysine. Acetyl-CoA + Enzyme N6-(dihydrolipoyl)lysine <=> CoA + [Dihydrolipoyllysine-residue acetyltransferase] S-acetyldihydrolipoyllysine (R02569, EC 2.3.1.12). Catalysed by pyruvate dehydrogenase E2 component (dihydrolipoyllysine-residue acetyltransferase): AQ505_25240.
* Alternative to steps 1-3: Pyruvate => Acetyl-CoA. Pyruvate + CoA + NAD+ <=> Acetyl-CoA + CO2 + NADH + H+ (R00209, EC 1.2.1.104). Catalysed by pyruvate dehydrogenase E1 component subunit alpha: AQ505_25245; pyruvate dehydrogenase E1 component subunit beta: AQ505_01085; dihydrolipoyl dehydrogenase: AQ505_06300, AQ505_02955; pyruvate dehydrogenase E2 component (dihydrolipoyllysine-residue acetyltransferase): AQ505_25240.
(4) Enzyme N6-(dihydrolipoyl)lysine <=> Enzyme N6-(lipoyl)lysine. Enzyme N6-(dihydrolipoyl)lysine + NAD+ <=> Enzyme N6-(lipoyl)lysine + NADH + H+ (R07618, EC 1.8.1.4). Catalysed by dihydrolipoyl dehydrogenase: AQ505_06300, AQ505_02955.

[Reaction sequence 2]
(1) Octanoyl-[acp] => [Lipoyl-carrier protein E2]-N6-octanoyl-L-lysine. Octanoyl-[acp] + Lipoyl-carrier protein E2 <=> [Lipoyl-carrier protein E2]-N6-octanoyl-L-lysine + Acyl-carrier protein (R12427, EC 2.3.1.181). Catalysed by lipoyl(octanoyl) transferase: AQ505_24930.
(2) [Lipoyl-carrier protein E2]-N6-octanoyl-L-lysine => Enzyme N6-(dihydrolipoyl)lysine. [Lipoyl-carrier protein E2]-N6-octanoyl-L-lysine + [Fe-S] cluster scaffold protein carrying a [4Fe-4S]2+ cluster + 2 S-Adenosyl-L-methionine + 2 Reduced [2Fe-2S] ferredoxin + 8 H+ <=> Enzyme N6-(dihydrolipoyl)lysine + [Fe-S] cluster scaffold protein + 2 Hydrogen sulfide + 4 Fe2+ + 2 L-Methionine + 2 5'-Deoxyadenosine + 2 Oxidized [2Fe-2S] ferredoxin (R12423, EC 2.8.1.8). Catalysed by lipoyl synthase: AQ505_23930.
(3) From the substrate of step 1: Octanoyl-[acp] => [Glycine cleavage system H]-N6-octanoyl-L-lysine. Octanoyl-[acp] + Glycine cleavage system H <=> [Glycine cleavage system H]-N6-octanoyl-L-lysine + Acyl-carrier protein (R12428, EC 2.3.1.181). Catalysed by lipoyl(octanoyl) transferase: AQ505_24930.
(4) [Glycine cleavage system H]-N6-octanoyl-L-lysine => Dihydrolipoylprotein. [Glycine cleavage system H]-N6-octanoyl-L-lysine + [Fe-S] cluster scaffold protein carrying a [4Fe-4S]2+ cluster + 2 S-Adenosyl-L-methionine + 2 Reduced [2Fe-2S] ferredoxin + 8 H+ <=> Dihydrolipoylprotein + [Fe-S] cluster scaffold protein + 2 Hydrogen sulfide + 4 Fe2+ + 2 L-Methionine + 2 5'-Deoxyadenosine + 2 Oxidized [2Fe-2S] ferredoxin (R12424, EC 2.8.1.8). Catalysed by lipoyl synthase: AQ505_23930.

[Reaction sequence 3]
(1) Glycine + Lipoylprotein <=> [Protein]-S8-aminomethyldihydrolipoyllysine + CO2 (R03425, EC 1.4.4.2). Catalysed by glycine cleavage system P protein (glycine dehydrogenase): AQ505_03175.
(2) [Protein]-S8-aminomethyldihydrolipoyllysine + Tetrahydrofolate <=> Dihydrolipoylprotein + 5,10-Methylenetetrahydrofolate + Ammonia (R04125, EC 2.1.2.10). Catalysed by glycine cleavage system T protein (aminomethyltransferase): AQ505_24290.
(3) Dihydrolipoylprotein <=> Lipoylprotein. Dihydrolipoylprotein + NAD+ <=> Lipoylprotein + NADH + H+ (R03815, EC 1.8.1.4). Catalysed by dihydrolipoyl dehydrogenase: AQ505_06300, AQ505_02955.
(4) From the substrate of step 2: Glycine + Tetrahydrofolate => Ammonia + 5,10-Methylenetetrahydrofolate. Glycine + Tetrahydrofolate + NAD+ <=> 5,10-Methylenetetrahydrofolate + Ammonia + CO2 + NADH + H+ (R01221, EC 1.4.1.27). Catalysed by glycine cleavage system P protein (glycine dehydrogenase): AQ505_03175; dihydrolipoyl dehydrogenase: AQ505_06300, AQ505_02955; glycine cleavage system T protein (aminomethyltransferase): AQ505_24290; glycine cleavage system H protein: AQ505_02400, AQ505_17210.

[Further reactions]
* 2-Oxoglutarate + Thiamin diphosphate => 3-Carboxy-1-hydroxypropyl-ThPP. 2-Oxoglutarate + Thiamin diphosphate <=> 3-Carboxy-1-hydroxypropyl-ThPP + CO2 (R00621, EC 1.2.4.2). Catalysed by 2-oxoglutarate dehydrogenase E1 component: AQ505_02930.
* 3-Carboxy-1-hydroxypropyl-ThPP + Enzyme N6-(lipoyl)lysine <=> [Dihydrolipoyllysine-residue succinyltransferase] S-succinyldihydrolipoyllysine + Thiamin diphosphate (R03316, EC 1.2.4.2). Catalysed by 2-oxoglutarate dehydrogenase E1 component: AQ505_02930.
* Links Thiamin diphosphate + 3-Methyl-2-oxobutanoic acid and 2-Methyl-1-hydroxypropyl-ThPP. 3-Methyl-2-oxobutanoic acid + Thiamin diphosphate <=> 2-Methyl-1-hydroxypropyl-ThPP + CO2 (R07599, EC 1.2.4.4). Catalysed by 2-oxoisovalerate dehydrogenase E1 component: AQ505_02430.
* Links 2-Methyl-1-hydroxypropyl-ThPP + Enzyme N6-(lipoyl)lysine and Thiamin diphosphate + [Dihydrolipoyllysine-residue (2-methylpropanoyl)transferase] S-(2-methylpropanoyl)dihydrolipoyllysine. 2-Methyl-1-hydroxypropyl-ThPP + Enzyme N6-(lipoyl)lysine <=> [Dihydrolipoyllysine-residue (2-methylpropanoyl)transferase] S-(2-methylpropanoyl)dihydrolipoyllysine + Thiamin diphosphate (R07600, EC 1.2.4.4). Catalysed by 2-oxoisovalerate dehydrogenase E1 component: AQ505_02430.
* Links Thiamin diphosphate + 4-Methyl-2-oxopentanoate and 3-Methyl-1-hydroxybutyl-ThPP. 4-Methyl-2-oxopentanoate + Thiamin diphosphate <=> 3-Methyl-1-hydroxybutyl-ThPP + CO2 (R07601, EC 1.2.4.4). Catalysed by 2-oxoisovalerate dehydrogenase E1 component: AQ505_02430.
* Links 3-Methyl-1-hydroxybutyl-ThPP + Enzyme N6-(lipoyl)lysine and Thiamin diphosphate + [Dihydrolipoyllysine-residue (2-methylpropanoyl)transferase] S-(3-methylbutanoyl)dihydrolipoyllysine. 3-Methyl-1-hydroxybutyl-ThPP + Enzyme N6-(lipoyl)lysine <=> [Dihydrolipoyllysine-residue (2-methylpropanoyl)transferase] S-(3-methylbutanoyl)dihydrolipoyllysine + Thiamin diphosphate (R07602, EC 1.2.4.4). Catalysed by 2-oxoisovalerate dehydrogenase E1 component: AQ505_02430.
* Links Thiamin diphosphate + (S)-3-Methyl-2-oxopentanoic acid and 2-Methyl-1-hydroxybutyl-ThPP. (S)-3-Methyl-2-oxopentanoic acid + Thiamin diphosphate <=> 2-Methyl-1-hydroxybutyl-ThPP + CO2 (R07603, EC 1.2.4.4). Catalysed by 2-oxoisovalerate dehydrogenase E1 component: AQ505_02430.
* Links 2-Methyl-1-hydroxybutyl-ThPP + Enzyme N6-(lipoyl)lysine and Thiamin diphosphate + [Dihydrolipoyllysine-residue (2-methylpropanoyl)transferase] S-(2-methylbutanoyl)dihydrolipoyllysine. 2-Methyl-1-hydroxybutyl-ThPP + Enzyme N6-(lipoyl)lysine <=> [Dihydrolipoyllysine-residue (2-methylpropanoyl)transferase] S-(2-methylbutanoyl)dihydrolipoyllysine + Thiamin diphosphate (R07604, EC 1.2.4.4). Catalysed by 2-oxoisovalerate dehydrogenase E1 component: AQ505_02430.
* [Dihydrolipoyllysine-residue succinyltransferase] S-glutaryldihydrolipoyllysine => Enzyme N6-(dihydrolipoyl)lysine + Glutaryl-CoA. Glutaryl-CoA + Enzyme N6-(dihydrolipoyl)lysine <=> CoA + [Dihydrolipoyllysine-residue succinyltransferase] S-glutaryldihydrolipoyllysine (R02571, EC 2.3.1.61). Catalysed by 2-oxoglutarate dehydrogenase E2 component (dihydrolipoamide succinyltransferase): AQ505_02935, AQ505_09235.
* [Dihydrolipoyllysine-residue succinyltransferase] S-succinyldihydrolipoyllysine => Succinyl-CoA + Enzyme N6-(dihydrolipoyl)lysine. Succinyl-CoA + Enzyme N6-(dihydrolipoyl)lysine <=> CoA + [Dihydrolipoyllysine-residue succinyltransferase] S-succinyldihydrolipoyllysine (R02570, EC 2.3.1.61). Catalysed by 2-oxoglutarate dehydrogenase E2 component (dihydrolipoamide succinyltransferase): AQ505_02935, AQ505_09235.

Name of this pathway: Lipoic acid metabolism - Pedobacter sp. PACM 27299
KEGG pathway pep00785
Class: Metabolism > Metabolism of cofactors and vitamins

[Modules complete in this genome]
* Glycine cleavage system (M00621)
* Pyruvate oxidation, pyruvate => acetyl-CoA (M00307)
* Lipoic acid biosynthesis, plants and bacteria, octanoyl-ACP => dihydrolipoyl-E2/H (M00881)
